A KEGG organism pathway
Organism: Bdellovibrio bacteriovorus W (Prokaryotes > Bacteria > Bdellovibrionota > Bdellovibrio)
Projected from a reference pathway through KEGG orthologs, so not all of it need apply to this organism.

## Reaction sequence 1 (genes listed for only part of it)
Step 1: L-Histidine => Urocanate. L-Histidine <=> Urocanate + Ammonia (R01168, EC 4.3.1.3). Catalysed by histidine ammonia-lyase: BDW_09905.
Step 2: Urocanate => 4-Imidazolone-5-propanoate. 4-Imidazolone-5-propanoate <=> Urocanate + H2O (R02914, EC 4.2.1.49). Catalysed by urocanate hydratase: BDW_09900.
Step 3: 4-Imidazolone-5-propanoate => N-Formimino-L-glutamate. 4-Imidazolone-5-propanoate + H2O <=> N-Formimino-L-glutamate (R02288, EC 3.5.2.7). Catalysed by imidazolonepropionase: BDW_09820.
Step 4: N-Formimino-L-glutamate => N-Formyl-L-glutamate. Reaction R02286. No gene is listed for this step.
Step 5: N-Formyl-L-glutamate => L-Glutamate. Reaction R00525. No gene is listed for this step.
* Alternative to steps 4-5: N-Formimino-L-glutamate => L-Glutamate. N-Formimino-L-glutamate + H2O <=> L-Glutamate + Formamide (R02285, EC 3.5.3.8). Catalysed by formiminoglutamase: BDW_06705.

## Further reactions
* 3-(Imidazol-4-yl)-2-oxopropyl phosphate <=> L-Histidinol phosphate. L-Histidinol phosphate + 2-Oxoglutarate <=> 3-(Imidazol-4-yl)-2-oxopropyl phosphate + L-Glutamate (R03243, EC 2.6.1.9). Catalysed by histidinol-phosphate aminotransferase: BDW_03720.
* Imidazole-4-acetaldehyde => Imidazole-4-acetate. Imidazole-4-acetaldehyde + NAD+ + H2O <=> Imidazole-4-acetate + NADH + H+ (R04065, EC 1.2.1.3). Catalysed by aldehyde dehydrogenase (NAD+): BDW_06625.
* N-Methylhistamine => Methylimidazole acetaldehyde. N-Methylhistamine + H2O + Oxygen <=> Methylimidazole acetaldehyde + Ammonia + Hydrogen peroxide (R04674, EC 1.4.3.4). Catalysed by monoamine oxidase: BDW_09355.

This pathway is Histidine metabolism - Bdellovibrio bacteriovorus W.
KEGG pathway bbw00340
Class: Metabolism > Amino acid metabolism

## Modules complete in this genome
* Histidine degradation, histidine => N-formiminoglutamate => glutamate (M00045)
